azospira_genomic (mishakula-group/community_sampling): L-aspartate degradation I
Organism: an organism or community that the file does not name
7 reactions and 2 genes.
The model file names no subsystems; reactions are grouped by the subsystem or pathway that their identifiers have in BiGG, VMH, KEGG or MetaCyc, so a group may be only a fragment of its pathway.

reaction | equation | compartment | EC | gene rule | PMID
L-Aspartate:2-oxoglutarate aminotransferase | 2-Oxoglutarate0 [oryzae_c] + L-Aspartate0 [oryzae_c] + 0.01 oryzae_ASPATh_oryzae_c upper bound [fraction_reaction] <-> L-Glutamate0 [oryzae_c] + Oxaloacetate0 [oryzae_c] + 0.01 oryzae_ASPATh_oryzae_c lower bound [fraction_reaction] | several | 2.6.1.1, 2.6.1.57, 2.6.1.27 | oryzae_NC_016616_1_2006561_2005374 or oryzae_NC_016616_1_2593136_2591949 | -
L-Phenylalanine:2-oxoglutarate aminotransferase | 2-Oxoglutarate0 [oryzae_c] + L-Phenylalanine0 [oryzae_c] + 0.01 oryzae_rxn00493_oryzae_c0_oryzae_c upper bound [fraction_reaction] <-> L-Glutamate0 [oryzae_c] + Phenylpyruvate0 [oryzae_c] + 0.01 oryzae_rxn00493_oryzae_c0_oryzae_c lower bound [fraction_reaction] | several | 2.6.1.57 | oryzae_NC_016616_1_2006561_2005374 or oryzae_NC_016616_1_2593136_2591949 | -
L-tyrosine:2-oxoglutarate aminotransferase | 2-Oxoglutarate0 [oryzae_c] + L-Tyrosine0 [oryzae_c] + 0.01 oryzae_TYRTA_oryzae_c upper bound [fraction_reaction] <-> L-Glutamate0 [oryzae_c] + p-hydroxyphenylpyruvate0 [oryzae_c] + 0.01 oryzae_TYRTA_oryzae_c lower bound [fraction_reaction] | several | 2.6.1.57 | oryzae_NC_016616_1_2006561_2005374 or oryzae_NC_016616_1_2593136_2591949 | -
L-Cysteine:2-oxoglutarate aminotransferase | 2-Oxoglutarate0 [oryzae_c] + L-Cysteine0 [oryzae_c] + 0.01 oryzae_CYSAT_oryzae_c upper bound [fraction_reaction] <-> L-Glutamate0 [oryzae_c] + Mercaptopyruvate0 [oryzae_c] + 0.01 oryzae_CYSAT_oryzae_c lower bound [fraction_reaction] | several | 2.6.1.1, 2.6.1.57, 2.6.1.27 | oryzae_NC_016616_1_2006561_2005374 or oryzae_NC_016616_1_2593136_2591949 | -
L-cysteate:2-oxoglutarate aminotransferase | 2-Oxoglutarate0 [oryzae_c] + L-Cysteate0 [oryzae_c] + 0.01 oryzae_AATC_oryzae_c upper bound [fraction_reaction] <-> L-Glutamate0 [oryzae_c] + 3-Sulfopyruvate0 [oryzae_c] + 0.01 oryzae_AATC_oryzae_c lower bound [fraction_reaction] | several | 2.6.1.1, 2.6.1.57, 2.6.1.27 | oryzae_NC_016616_1_2006561_2005374 or oryzae_NC_016616_1_2593136_2591949 | -
3-sulfino-L-alanine:2-oxoglutarate aminotransferase | 2-Oxoglutarate0 [oryzae_c] + 3-Sulfinoalanine0 [oryzae_c] + 0.01 oryzae_rxn01906_oryzae_c0_oryzae_c upper bound [fraction_reaction] <-> L-Glutamate0 [oryzae_c] + 3-Sulfinopyruvate0 [oryzae_c] + 0.01 oryzae_rxn01906_oryzae_c0_oryzae_c lower bound [fraction_reaction] | several | 2.6.1.1, 2.6.1.57, 2.6.1.27 | oryzae_NC_016616_1_2006561_2005374 or oryzae_NC_016616_1_2593136_2591949 | -
L-erythro-4-hydroxyglutamate:2-oxoglutarate aminotransferase | 2-Oxoglutarate0 [oryzae_c] + L-erythro-4-Hydroxyglutamate0 [oryzae_c] + 0.01 oryzae_rxn15507_oryzae_c0_oryzae_c upper bound [fraction_reaction] <-> L-Glutamate0 [oryzae_c] + D-4-Hydroxy-2-oxoglutarate0 [oryzae_c] + 0.01 oryzae_rxn15507_oryzae_c0_oryzae_c lower bound [fraction_reaction] | several | 2.6.1.1, 2.6.1.57, 2.6.1.27 | oryzae_NC_016616_1_2006561_2005374 or oryzae_NC_016616_1_2593136_2591949 | -

Genes: oryzae_NC_016616_1_2006561_2005374, oryzae_NC_016616_1_2593136_2591949